Organism: Escherichia coli
Category: Metabolic

Summary:
Phospholipids are membrane components in E. coli. The major phospholipids of E. coli are phosphatidylethanolamine, phosphatidylglycerol and cardiolipin. All phospholipids contain sn-glycerol-3-phosphate esterified with fatty acids at the sn-1 and sn-2 positions. The reaction starts from a glycerone phosphate (dihydroxyacetone phosphate) produced in glycolysis. The glycerone phosphate is transformed to a sn-glycerol 3-phosphate (glycerol 3 phosphate) by NADPH driven glycerol-3-phosphate dehydrogenase. Sn-glycerol 3-phosphate is transformed to a 1-acyl-sn-glycerol 3-phosphate(1-oleyl-2-lyso-phosphatidate , 1-palmitoylglycerol 3-phosphate , 1-stearoyl-sn-glycerol 3-phosphate). This can be achieve by a sn-glycerol-3-phosphate 1-0-acyltransferase that interacts either with a long-chain acyl-CoA or with an acyl-[acp]. The 1-acyl-sn-glycerol 3-phosphate is transformed into a 1,2-diacyl-sn-glycerol 3-phosphate through a 1-acylglycerol-3-phosphate O-acyltransferase. This compound is then converted into a CPD-diacylglycerol through a CTP (phosphatidate cytididyltransferase. CPD-diacylglycerol can be transformed either to a L-1-phosphatidylserine or a L-1-phosphatidylglycerol-phosphate through a phosphatidylserine synthase or a phosphatidylglycerophosphate synthase respectively. The L-1-phosphatidylserine transforms into L-1-phosphatidylethanolamine through a phosphatidylserine decarboxylase, o the other hand L-1-phosphatidylglycerol-phosphate gets transformed into a L-1-phosphatidyl-glycerol through a phosphatidylglycerophosphatase. These 2 products combines produce a cardiolipin and a ethanolamine. The L-1 phosphatidyl-glycerol can also interact with cardiolipin synthase resulting in a glycerol and a cardiolipin.

References:
PMID 26443744

Pathway: Phospholipid Biosynthesis CL(14:1(9Z)/15:1(11Z)/16:0/23:1(9Z)) (PW760121)